One subsystem of AGORA2 Escherichia coli KTE61, a genome-scale metabolic model of Escherichia coli KTE61, version 2.01: 7 reactions and 10 genes.

reaction | equation | compartment | EC | gene rule | PMID
2-Dehydro-3-deoxy-L-arabinonate hydro-lyase | 2-Dehydro-3-deoxy-L-pentonate -> 2,5-Dioxopentanoate + Water | cytosol | 4.2.1.43 | A1SU_RS11940 or WP_000048190.1 | -
L-ascorbate 6-phosphate lactonase | L-ascorbate-6-phosphate + Water -> 3-keto-L-gulonate-6-phosphate + proton | cytosol | 3.1.1.- | A1SU_RS00475 | -
galactarate dehydratase | D-Galactarate -> 5-Dehydro-4-deoxy-D-glucarate + Water | cytosol | 4.2.1.42 | (A1SU_RS06050 or WP_001273753.1) or (A1SU_RS02825 or WP_001226601.1) | -
5-dehydro-4-deoxyglucarate aldolase | 5-Dehydro-4-deoxy-D-glucarate -> 2-Hydroxy-3-oxopropanoate + Pyruvate | cytosol | 4.1.2.20 | A1SU_RS06060 | -
2-dehydro-3-deoxyglucarate aldolase (EC 4.1.2.20) | 2-Hydroxy-3-oxopropanoate + Pyruvate <-> 2-Dehydro-3-deoxy-D-glucarate | cytosol | 4.1.2.20 | A1SU_RS06060 | -
glucarate dehydratase | D-glucarate(2-) -> 5-Dehydro-4-deoxy-D-glucarate + Water | cytosol | 4.2.1.40 | WP_000098255.1 or A1SU_RS08170 | -
D-glucarate hydro-lyase | D-glucarate(2-) -> 2-Dehydro-3-deoxy-D-glucarate + Water | cytosol | 4.2.1.40 | WP_000098255.1 or A1SU_RS08170 | -

Subsystem: Ascorbate and aldarate metabolism